One subsystem of Path2Models BMID000000140309, a genome-scale metabolic model of Buchnera aphidicola subsp. Acyrthosiphon pisum (strain 5A): 9 reactions and 15 genes.
The model assigns no subsystems; reactions are grouped by the KEGG pathway of their KEGG reaction, so a group may be only a fragment of its pathway. Arrows are two-way because the pipeline did not curate directions.

1. acetyl-CoA:phosphate acetyltransferase, EC 2.3.1.8
   CoA + acetyl phosphate(2-) <-> acetyl-CoA(4-) + phosphate  (intracellular)
   Genes: BUAP5A_173 or MetaCyc_BU176_MONOMER

2. pyruvate:ferredoxin 2-oxidoreductase (CoA-acetylating), EC 1.2.7.-, 1.2.7.1
   H(+) + CO(2) + reduced ferredoxin + acetyl-CoA(4-) <-> CoA + oxidized ferredoxin + pyruvate  (intracellular)
   Genes: BUAP5A_202 or BUAP5A_203 or BUAP5A_204

3. 2-oxoglutarate:ferredoxin oxidoreductase (decarboxylating), EC 1.2.7.3
   2 H(+) + CO(2) + 2 reduced ferredoxin + succinyl-CoA(5-) <-> CoA + 2 oxidized ferredoxin + 2-oxoglutarate  (intracellular)
   Genes: BUAP5A_204 or BUAP5A_296 or BUAP5A_297

4. ATP:pyruvate,water phosphotransferase, EC 2.7.9.2
   H2O + pyruvate + ATP <-> 2 H(+) + AMP + phosphoenolpyruvate + phosphate  (intracellular)
   Genes: BUAP5A_312

5. ATP:acetate phosphotransferase, EC 2.7.2.1, 2.7.2.15
   acetyl phosphate(2-) + ADP <-> acetate + ATP  (intracellular)
   Genes: BUAP5A_172 or MetaCyc_BU175_MONOMER

6. 5-methyltetrahydrofolate:NAD+ oxidoreductase, EC 1.5.1.20
   H(+) + NADH(2-) + (6R)-5,10-methylenetetrahydrofolate <-> 5-methyltetrahydrofolate(2-) + NAD(+)  (intracellular)
   Genes: BUAP5A_045 or MetaCyc_BU046_MONOMER

7. 5,10-methylenetetrahydrofolate:NADP+ oxidoreductase, EC 1.5.1.5
   (6R)-5,10-methylenetetrahydrofolate + NADP(+) <-> (6R)-5,10-methenyltetrahydrofolate + NADPH  (intracellular)
   Genes: BUAP5A_479 or MetaCyc_BU486_MONOMER

8. 5,10-Methenyltetrahydrofolate 5-hydrolase (decyclizing), EC 3.5.4.9, 6.3.4.3
   H2O + (6R)-5,10-methenyltetrahydrofolate <-> H(+) + 10-formyltetrahydrofolate(2-)  (intracellular)
   Genes: BUAP5A_479 or MetaCyc_BU486_MONOMER

9. Formate:tetrahydrofolate ligase (ADP-forming), EC 3.5.4.9, 6.3.4.3
   ATP + formate + (6S)-5,6,7,8-tetrahydrofolate <-> 10-formyltetrahydrofolate(2-) + ADP + phosphate  (intracellular)
   Genes: BUAP5A_030

Genes: BUAP5A_173, MetaCyc_BU176_MONOMER, BUAP5A_172, MetaCyc_BU175_MONOMER, BUAP5A_045, MetaCyc_BU046_MONOMER, BUAP5A_479, MetaCyc_BU486_MONOMER, BUAP5A_030, BUAP5A_202, BUAP5A_203, BUAP5A_204, BUAP5A_312, BUAP5A_296, BUAP5A_297

Subsystem: Carbon fixation pathways in prokaryotes